A KEGG organism pathway
Organism: Bacillus thuringiensis YWC2-8 (Prokaryotes > Bacteria > Bacilli > Bacillus)
Genes are placed on KEGG's reference pathway by orthology. The organism may not use every step.
Only part of this genome's gene assignments is listed here.

[Reactions]
5-Oxopentanoate <=> Glutarate. 5-Oxopentanoate + NAD+ + H2O <=> Glutarate + NADH + H+ (R02401, EC 1.2.1.20). Catalysed by succinate-semialdehyde dehydrogenase / glutarate-semialdehyde dehydrogenase: gabD (AQ980_29160).
Acetoacetyl-CoA => Acetyl-CoA. 2 Acetyl-CoA <=> CoA + Acetoacetyl-CoA (R00238, EC 2.3.1.9). Catalysed by acetyl-CoA C-acetyltransferase: AQ980_02600, AQ980_09800, AQ980_11810.
L-Lysine <=> D-Lysine (R00460, EC 5.1.1.10). Catalysed by amino-acid racemase: AQ980_06075, AQ980_18735.
[Dihydrolipoyllysine-residue succinyltransferase] S-glutaryldihydrolipoyllysine => Glutaryl-CoA. Glutaryl-CoA + Enzyme N6-(dihydrolipoyl)lysine <=> CoA + [Dihydrolipoyllysine-residue succinyltransferase] S-glutaryldihydrolipoyllysine (R02571, EC 2.3.1.61). Catalysed by 2-oxoglutarate dehydrogenase E2 component (dihydrolipoamide succinyltransferase): AQ980_23525.
Enzyme N6-(dihydrolipoyl)lysine => Enzyme N6-(lipoyl)lysine. Enzyme N6-(dihydrolipoyl)lysine + NAD+ <=> Enzyme N6-(lipoyl)lysine + NADH + H+ (R07618, EC 1.8.1.4). Catalysed by dihydrolipoyl dehydrogenase: AQ980_09020, AQ980_10075, acoL (AQ980_15075).
Acetoacetate + Butanoyl-CoA => Acetoacetyl-CoA. Butanoyl-CoA + Acetoacetate <=> Butanoic acid + Acetoacetyl-CoA (R01365, EC 2.8.3.9). Catalysed by acetate CoA/acetoacetate CoA-transferase alpha subunit: AQ980_18390; acetate CoA/acetoacetate CoA-transferase beta subunit: AQ980_18385.
D-Lysine <=> 6-Amino-2-oxohexanoate. D-Lysine + 2-Oxo acid <=> 6-Amino-2-oxohexanoate + D-Amino acid (R02851, EC 2.6.1.21). Catalysed by D-alanine transaminase: AQ980_03160, AQ980_18575.
4-Trimethylammoniobutanal => 4-Trimethylammoniobutanoate. 4-Trimethylammoniobutanal + NAD+ + H2O <=> 4-Trimethylammoniobutanoate + NADH + H+ (R03283, EC 1.2.1.3). Catalysed by aldehyde dehydrogenase (NAD+): AQ980_12190, AQ980_15425, AQ980_23390.

The pathway described above: Lysine degradation - Bacillus thuringiensis YWC2-8
KEGG pathway bthy00310
Class: Metabolism > Amino acid metabolism
